One subsystem of filtered-Reactions.tbl (DriesClose/Validation-PaRMMoSaHN), a genome-scale metabolic model of an organism or community that the file does not name: 7 reactions and 6 genes.

1. ATP:acetate phosphotransferase, EC 2.7.2.1
   ATP + Acetate <-> ADP + Acetylphosphate  (cytosol)
   Genes: BPNJPA_08635
   KEGG R00315; MetaNetX MNXR95269

2. Formate:tetrahydrofolate ligase (ADP-forming), EC 6.3.4.3
   ATP + Formate + Tetrahydrofolate -> ADP + Phosphate + 10-Formyltetrahydrofolate  (cytosol)
   Genes: BPNJPA_09030
   KEGG R00943; MetaNetX MNXR99672

3. 5,10-Methenyltetrahydrofolate 5-hydrolase(decyclizing), EC 3.5.4.9
   H2O + 5-10-Methenyltetrahydrofolate <-> H+ + 10-Formyltetrahydrofolate  (cytosol)
   Genes: BPNJPA_09025
   KEGG R01655; MetaNetX MNXR101748

4. 5,10-methylenetetrahydrofolate:NADP+ oxidoreductase, EC 1.5.1.5
   NADP + 5-10-Methylenetetrahydrofolate <-> NADPH + 5-10-Methenyltetrahydrofolate  (cytosol)
   Genes: BPNJPA_09025
   KEGG R01220; MetaNetX MNXR101749

5. pyruvate ferredoxin oxidoreductase, EC 1.2.7.1, 1.2.7.2
   CO2 + H+ + Acetyl-CoA + 2 Reducedferredoxin <-> Pyruvate + CoA + 2 Oxidizedferredoxin  (cytosol)
   Genes: BPNJPA_04440

6. PDH2, EC 1.2.7.1, 1.2.7.2
   Pyruvate + 2 H+ + CoA + FMN -> CO2 + Acetyl-CoA + FMNH2  (cytosol)
   Genes: BPNJPA_04440

7. 2-oxobutanoate:ferredoxin 2-oxidoreductase (CoA-propionylating), EC 1.2.7.1, 1.2.7.2
   CoA + 2-Oxobutyrate + 2 Oxidizedferredoxin -> CO2 + H+ + Propionyl-CoA + 2 Reducedferredoxin  (cytosol)
   Genes: BPNJPA_01530 or BPNJPA_04975

Genes: BPNJPA_08635, BPNJPA_09030, BPNJPA_09025, BPNJPA_04440, BPNJPA_01530, BPNJPA_04975

Subsystem: reductive glycine pathway of autotrophic CO2 fixation